Pathway: Vancomycin resistance - Streptomyces sp. CA-256286
KEGG pathway stcz01502
Organism: Streptomyces sp. CA-256286 (Prokaryotes > Bacteria > Actinomycetota > Streptomyces)
Genes are placed on KEGG's reference pathway by orthology. The organism may not use every step.
Only part of this genome's gene assignments is listed here.
Class: Human Diseases > Drug resistance: antimicrobial

[Genes]
murG (JHY03_15610): UDP-N-acetylglucosamine--N-acetylmuramyl-(pentapeptide) pyrophosphoryl-undecaprenol N-acetylglucosamine transferase [K02563; EC 2.4.1.227]
